Path2Models BMID000000140976: Zeatin biosynthesis
Organism: Mesorhizobium ciceri bv. biserrulae (strain HAMBI 2942 / LMG 23838 / WSM1271)
1 reaction and 1 gene.
The model assigns no subsystems; reactions are grouped by the KEGG pathway of their KEGG reaction, so a group may be only a fragment of its pathway. Arrows are two-way because the pipeline did not curate directions.

1. delta2-isopentenyl-diphosphate:tRNA isopentenyltransferase, EC 2.5.1.75, 2.5.1.8
   Dimethylallyl diphosphate + polynucleotide ⇌ diphosphate(3-) + tRNA containing 6-isopentenyladenosine  (intracellular)
   Genes: Mesci_3230